Lysine degradation in an organism or community that the file does not name
Subsystem of rk_C_griseus (natJimenez/eukaryo_methods), a genome-scale metabolic model of an organism or community that the file does not name. It holds 18 reactions and 212 genes.
The model file names no subsystems; reactions are grouped by the subsystem or pathway that their identifiers have in BiGG, VMH, KEGG or MetaCyc, so a group may be only a fragment of its pathway.

reaction | equation | compartment | EC | gene rule | PMID
N6-(L-1,3-Dicarboxypropyl)-L-lysine:NADP+ oxidoreductase (L-lysine-forming) | H2O + NADP+ + N6-(L-1,3-Dicarboxypropyl)-L-lysine <-> NADPH + 2-Oxoglutarate + L-Lysine + H+ | system | 1.5.1.8 | EGW06535.1 | -
[procollagen]-L-lysine,2-oxoglutarate:oxygen oxidoreductase (5-hydroxylating) | Oxygen + 2-Oxoglutarate + Protein lysine <-> CO2 + Succinate + Procollagen 5-hydroxy-L-lysine | system | 1.14.11.4 | EGW12963.1 or EGW10258.1 or EGW01863.1 | -
N6,N6,N6-Trimethyl-L-lysine,2-oxoglutarate:oxygen oxidoreductase (3-hydroxylating) | Oxygen + 2-Oxoglutarate + N6,N6,N6-Trimethyl-L-lysine <-> CO2 + Succinate + (3S)-3-Hydroxy-N6,N6,N6-trimethyl-L-lysine | system | 1.14.11.8 | EGV92112.1 | -
UDP-alpha-D-galactose:procollagen-5-hydroxy-L-lysine D-galactosyltransferase | UDP-alpha-D-galactose + Procollagen 5-hydroxy-L-lysine <-> UDP + 5-(D-Galactosyloxy)-L-lysine-procollagen | system | 2.4.1.50 | EGW12963.1 or EGW10258.1 or EGW01863.1 or EGV97474.1 or EGW00178.1 or EGW08696.1 | -
2-Oxoadipate:lipoamde 2-oxidoreductase(decarboxylating and acceptor-succinylating) | 2-Oxoadipate + Enzyme N6-(lipoyl)lysine <-> CO2 + [Dihydrolipoyllysine-residue succinyltransferase] S-glutaryldihydrolipoyllysine | system | 1.2.4.2 | EGW08634.1 or EGV95425.1 | -
Glutaryl-CoA:dihydrolipoamide S-succinyltransferase | Glutaryl-CoA + Enzyme N6-(dihydrolipoyl)lysine <-> CoA + [Dihydrolipoyllysine-residue succinyltransferase] S-glutaryldihydrolipoyllysine | system | 2.3.1.61 | EGW02787.1 or EGW03280.1 | -
L-Pipecolate:oxygen 1,6-oxidoreductase | Oxygen + L-Pipecolate <-> Hydrogen peroxide + (S)-2,3,4,5-Tetrahydropyridine-2-carboxylate | system | 1.5.3.7 | EGW14985.1 | -
N6-(L-1,3-Dicarboxypropyl)-L-lysine:NAD+ oxidoreductase; | H2O + NAD+ + N6-(L-1,3-Dicarboxypropyl)-L-lysine <-> NADH + L-Glutamate + H+ + L-2-Aminoadipate 6-semialdehyde | system | 1.5.1.9 | EGW06535.1 | -
L-2-aminoadipate-6-semialdehyde:NAD+ 6-oxidoreductase | H2O + NAD+ + L-2-Aminoadipate 6-semialdehyde <-> NADH + H+ + L-2-Aminoadipate | system | 1.2.1.31 | EGV92911.1 | -
L-2-aminoadipate-6-semialdehyde:NADP+ 6-oxidoreductase | H2O + NADP+ + L-2-Aminoadipate 6-semialdehyde <-> NADPH + H+ + L-2-Aminoadipate | system | 1.2.1.31 | EGV92911.1 | -
(5R)-5-phosphooxy-L-lysine phosphate-lyase (deaminating; (S)-2-amino-6-oxohexanoate-forming) | H2O + 5-Phosphooxy-L-lysine <-> Orthophosphate + Ammonia + L-2-Aminoadipate 6-semialdehyde | system | 4.2.3.134 | EGW10447.1 or EGW03038.1 | -
glutarate-semialdehyde:NAD+ oxidoreductase | H2O + NAD+ + 5-Oxopentanoate <-> NADH + H+ + Glutarate | system | 1.2.1.20 | EGV94313.1 | -
glutaryl-CoA:electron-transfer flavoprotein 2,3-oxidoreductase (decarboxylating) | Glutaryl-CoA + Electron-transferring flavoprotein <-> CO2 + Crotonoyl-CoA + Reduced electron-transferring flavoprotein | system | 1.3.8.6 | EGW00611.1 | -
4-Trimethylammoniobutanal:NAD+ 1-oxidoreductase; | H2O + NAD+ + 4-Trimethylammoniobutanal <-> NADH + H+ + 4-Trimethylammoniobutanoate | system | 1.2.1.3, 1.2.1.47 | EGW12364.1 or EGV92923.1 or EGW04004.1 or EGV92911.1 | -
GTP:5-hydroxy-L-lysine O-phosphotransferase | GTP + L-Hydroxylysine <-> GDP + 5-Phosphooxy-L-lysine | system | 2.7.1.81 | EGW03753.1 | -
MNXR148430 | S-Adenosyl-L-methionine + Protein lysine <-> S-Adenosyl-L-homocysteine + Protein N6-methyl-L-lysine | system | 2.1.1.59, 2.1.1.60, 2.1.1.354, 2.1.1.355 | EGW13396.1 or EGW12507.1 or EGV95027.1 or EGW00750.1 or EGW05115.1 or EGV99053.1 or EGW02063.1 or EGW06402.1 or EGV91530.1 or EGV98065.1 or EGV96590.1 or EGV93531.1 or EGW03044.1 or EGW07552.1 or EGW04080.1 or EGW12704.1 or EGV96230.1 or EGV99722.1 or EGW14321.1 or EGV99824.1 or EGV97765.1 or EGW14072.1 or EGW11041.1 or EGW03467.1 or EGW13772.1 or EGW05050.1 or EGW03633.1 or EGW03241.1 or EGW14832.1 or EGV98066.1 or EGV96228.1 or EGV92108.1 or EGW06400.1 or EGW10432.1 or EGV98773.1 or EGW12005.1 or EGW10441.1 or EGV96947.1 or EGW14399.1 or EGW13836.1 or EGV99717.1 or EGV98063.1 or EGV93946.1 or EGV96225.1 or EGV93056.1 or EGW04970.1 or EGW00198.1 or EGW13760.1 or EGW11657.1 or EGV96237.1 or EGW14402.1 or EGW00315.1 or EGV98067.1 or EGV99051.1 or EGV93063.1 or EGW12231.1 or EGW11518.1 or EGV99380.1 or EGW02064.1 or EGW08302.1 or EGV98762.1 or EGW05430.1 or EGV98766.1 or EGV99050.1 or EGV95768.1 or EGW03102.1 or EGW06044.1 or EGW05435.1 or EGV97400.1 or EGV95401.1 or EGW13439.1 or EGW15198.1 or EGW09797.1 or EGW14322.1 or EGW03685.1 or EGW05218.1 or EGW07228.1 or EGV95500.1 or EGW03242.1 or EGW03687.1 or EGV95770.1 or EGW03686.1 or EGW12002.1 or EGW08324.1 or EGW11654.1 or EGV93685.1 or EGV99387.1 or EGW10470.1 or EGW14662.1 or EGV95503.1 or EGV99720.1 or EGW14754.1 or EGV96226.1 or EGV94502.1 or EGW12006.1 or EGV92942.1 or EGV98767.1 or EGW14093.1 or EGW00235.1 or EGV98645.1 or EGV97670.1 or EGW11679.1 or EGW15009.1 or EGV98926.1 or EGW04968.1 or EGW15004.1 or EGW12719.1 or EGW03676.1 or EGV93651.1 or EGV98760.1 or EGW11656.1 or EGW03684.1 or EGW13092.1 or EGW11192.1 or EGW04855.1 or EGV98072.1 or EGV98073.1 or EGV96485.1 or EGV94670.1 or EGW00396.1 or EGV92157.1 or EGW05718.1 or EGW03702.1 or EGW10394.1 or EGW03237.1 or EGW10393.1 or EGV91769.1 or EGW06182.1 or EGW06108.1 or EGV95449.1 or EGW07293.1 or EGV92031.1 or EGV95267.1 or EGW07469.1 or EGV94673.1 or EGW03663.1 or EGV92563.1 or EGW00814.1 or EGV99533.1 or EGW14948.1 or EGV98871.1 or EGV95699.1 or EGW08057.1 or EGW07015.1 or EGW02299.1 or EGW08333.1 or EGW03646.1 or EGV94532.1 or EGV97398.1 or EGW05036.1 or EGW05219.1 or EGW02442.1 or EGW14634.1 or EGW11516.1 or EGW12542.1 or EGW02594.1 or EGV98772.1 or EGW11886.1 or EGW00265.1 or EGW10139.1 or EGW12008.1 or EGV93183.1 or EGV97099.1 or EGV99715.1 or EGW09350.1 or EGW04162.1 or EGW09047.1 or EGW01772.1 or EGW04100.1 or EGV96159.1 or EGW09793.1 or EGW00674.1 or EGW00088.1 or EGW02815.1 or EGW08667.1 or EGV98234.1 or EGW12986.1 or EGW00797.1 or EGW04082.1 or EGW03932.1 or EGW10913.1 or EGV91803.1 or EGW08325.1 or EGW08666.1 or EGV93650.1 or EGW05493.1 or EGW06733.1 or EGW00588.1 | -
S-adenosyl-L-methionine:cytochrome-c-L-lysine N6-methyltransferase | S-Adenosyl-L-methionine + Protein N6-methyl-L-lysine <-> S-Adenosyl-L-homocysteine + Protein N6,N6-dimethyl-L-lysine | system | 2.1.1.59, 2.1.1.60, 2.1.1.354, 2.1.1.355 | EGW13396.1 or EGW12507.1 or EGV95027.1 or EGW00750.1 or EGV99053.1 or EGW02063.1 or EGW06402.1 or EGV91530.1 or EGV98065.1 or EGV96590.1 or EGV93531.1 or EGW03044.1 or EGW07552.1 or EGW04080.1 or EGW12704.1 or EGV96230.1 or EGV99722.1 or EGW14321.1 or EGV99824.1 or EGV97765.1 or EGW14072.1 or EGW11041.1 or EGW03467.1 or EGW13772.1 or EGW05050.1 or EGW03633.1 or EGW03241.1 or EGV98066.1 or EGV96228.1 or EGV92108.1 or EGW06400.1 or EGW10432.1 or EGV98773.1 or EGW12005.1 or EGW10441.1 or EGV96947.1 or EGW14399.1 or EGW13836.1 or EGV99717.1 or EGV98063.1 or EGV93946.1 or EGV96225.1 or EGV93056.1 or EGW04970.1 or EGW00198.1 or EGW13760.1 or EGW11657.1 or EGV96237.1 or EGW14402.1 or EGW00315.1 or EGV98067.1 or EGV99051.1 or EGV93063.1 or EGW12231.1 or EGW11518.1 or EGV99380.1 or EGW02064.1 or EGW08302.1 or EGV98762.1 or EGW05430.1 or EGV98766.1 or EGV99050.1 or EGV95768.1 or EGW03102.1 or EGW06044.1 or EGW05435.1 or EGV97400.1 or EGV95401.1 or EGW13439.1 or EGW15198.1 or EGW09797.1 or EGW14322.1 or EGW03685.1 or EGW05218.1 or EGW07228.1 or EGV95500.1 or EGW03242.1 or EGW03687.1 or EGV95770.1 or EGW03686.1 or EGW12002.1 or EGW08324.1 or EGW11654.1 or EGV93685.1 or EGV99387.1 or EGW10470.1 or EGW14662.1 or EGV95503.1 or EGV99720.1 or EGW14754.1 or EGV96226.1 or EGV94502.1 or EGW12006.1 or EGV92942.1 or EGV98767.1 or EGW14093.1 or EGW00235.1 or EGV98645.1 or EGV97670.1 or EGW11679.1 or EGW15009.1 or EGV98926.1 or EGW04968.1 or EGW15004.1 or EGW12719.1 or EGW03676.1 or EGV93651.1 or EGV98760.1 or EGW11656.1 or EGW03684.1 or EGW13092.1 or EGW11192.1 or EGW04855.1 or EGV98072.1 or EGV98073.1 or EGV96485.1 or EGV94670.1 or EGW00396.1 or EGV92157.1 or EGW05718.1 or EGW03702.1 or EGW10394.1 or EGW03237.1 or EGW10393.1 or EGV91769.1 or EGW06182.1 or EGW06108.1 or EGV95449.1 or EGW07293.1 or EGV92031.1 or EGV95267.1 or EGW07469.1 or EGV94673.1 or EGW03663.1 or EGV92563.1 or EGW00814.1 or EGV99533.1 or EGW07498.1 or EGV95699.1 or EGW08057.1 or EGW02299.1 or EGW08333.1 or EGW03646.1 or EGV97398.1 or EGW05036.1 or EGW05219.1 or EGW02442.1 or EGW11516.1 or EGW12542.1 or EGW02594.1 or EGV98772.1 or EGW11886.1 or EGW10139.1 or EGW12008.1 or EGV93183.1 or EGV97099.1 or EGW09047.1 or EGW09793.1 or EGW00674.1 or EGW00088.1 or EGW02815.1 or EGW08667.1 or EGV98234.1 or EGW12986.1 or EGW04082.1 or EGW03932.1 or EGW10913.1 or EGV91803.1 or EGW08325.1 or EGW08666.1 or EGV93650.1 or EGW05493.1 or EGW06733.1 or EGW00588.1 | -
S-adenosyl-L-methionine:cytochrome-c-L-lysine N6-methyltransferase | S-Adenosyl-L-methionine + Protein N6,N6-dimethyl-L-lysine <-> S-Adenosyl-L-homocysteine + Protein N6,N6,N6-trimethyl-L-lysine | system | 2.1.1.59, 2.1.1.60, 2.1.1.354, 2.1.1.355 | EGW13396.1 or EGW12507.1 or EGV95027.1 or EGW00750.1 or EGV99053.1 or EGW02063.1 or EGW06402.1 or EGV91530.1 or EGV98065.1 or EGV96590.1 or EGV93531.1 or EGW03044.1 or EGW07552.1 or EGW04080.1 or EGW12704.1 or EGV96230.1 or EGV99722.1 or EGW14321.1 or EGV99824.1 or EGV97765.1 or EGW14072.1 or EGW11041.1 or EGW03467.1 or EGW13772.1 or EGW05050.1 or EGW03633.1 or EGW03241.1 or EGV98066.1 or EGV96228.1 or EGV92108.1 or EGW06400.1 or EGW10432.1 or EGV98773.1 or EGW12005.1 or EGW10441.1 or EGV96947.1 or EGW14399.1 or EGW13836.1 or EGV99717.1 or EGV98063.1 or EGV93946.1 or EGV96225.1 or EGV93056.1 or EGW04970.1 or EGW00198.1 or EGW13760.1 or EGW11657.1 or EGV96237.1 or EGW14402.1 or EGW00315.1 or EGV98067.1 or EGV99051.1 or EGV93063.1 or EGW12231.1 or EGW11518.1 or EGV99380.1 or EGW02064.1 or EGW08302.1 or EGV98762.1 or EGW05430.1 or EGV98766.1 or EGV99050.1 or EGV95768.1 or EGW03102.1 or EGW06044.1 or EGW05435.1 or EGV97400.1 or EGV95401.1 or EGW13439.1 or EGW15198.1 or EGW09797.1 or EGW14322.1 or EGW03685.1 or EGW05218.1 or EGW07228.1 or EGV95500.1 or EGW03242.1 or EGW03687.1 or EGV95770.1 or EGW03686.1 or EGW12002.1 or EGW08324.1 or EGW11654.1 or EGV93685.1 or EGV99387.1 or EGW10470.1 or EGW14662.1 or EGV95503.1 or EGV99720.1 or EGW14754.1 or EGV96226.1 or EGV94502.1 or EGW12006.1 or EGV92942.1 or EGV98767.1 or EGW14093.1 or EGW00235.1 or EGV98645.1 or EGV97670.1 or EGW11679.1 or EGW15009.1 or EGV98926.1 or EGW04968.1 or EGW15004.1 or EGW12719.1 or EGW03676.1 or EGV93651.1 or EGV98760.1 or EGW11656.1 or EGW03684.1 or EGW13092.1 or EGW11192.1 or EGW04855.1 or EGV98072.1 or EGV98073.1 or EGV96485.1 or EGV94670.1 or EGW00396.1 or EGV92157.1 or EGW05718.1 or EGW03702.1 or EGW10394.1 or EGW03237.1 or EGW10393.1 or EGV91769.1 or EGW06182.1 or EGW06108.1 or EGV95449.1 or EGW07293.1 or EGV94813.1 or EGV95267.1 or EGW07469.1 or EGV94673.1 or EGW03663.1 or EGV92563.1 or EGW00814.1 or EGV99533.1 or EGV95699.1 or EGW08057.1 or EGW02299.1 or EGW08333.1 or EGW03646.1 or EGV97398.1 or EGW05036.1 or EGW05219.1 or EGW02442.1 or EGW11516.1 or EGW12542.1 or EGW02594.1 or EGV98772.1 or EGW11886.1 or EGW10139.1 or EGW12008.1 or EGV93183.1 or EGV97099.1 or EGW09047.1 or EGW09793.1 or EGW00674.1 or EGW00088.1 or EGW02815.1 or EGW08667.1 or EGV98234.1 or EGW12986.1 or EGW04082.1 or EGW03932.1 or EGW10913.1 or EGV91803.1 or EGW08325.1 or EGW08666.1 or EGV93650.1 or EGW05493.1 or EGW06733.1 or EGW00588.1 | -

Genes: EGW06535.1, EGW08634.1, EGV95425.1, EGW14985.1, EGV94313.1, EGW00611.1, EGW02787.1, EGW03280.1, EGV92911.1, EGW12364.1, EGV92923.1, EGW04004.1, EGW12963.1, EGW10258.1, EGW01863.1, EGW03753.1, EGV97474.1, EGW00178.1, EGW08696.1, EGV92112.1, EGW13396.1, EGW12507.1, EGV95027.1, EGW00750.1, EGW05115.1, EGV99053.1, EGW02063.1, EGW06402.1, EGV91530.1, EGV98065.1, EGV96590.1, EGV93531.1, EGW03044.1, EGW07552.1, EGW04080.1, EGW12704.1, EGV96230.1, EGV99722.1, EGW14321.1, EGV99824.1, EGV97765.1, EGW14072.1, EGW11041.1, EGW03467.1, EGW13772.1, EGW05050.1, EGW03633.1, EGW03241.1, EGW14832.1, EGV98066.1, EGV96228.1, EGV92108.1, EGW06400.1, EGW10432.1, EGV98773.1, EGW12005.1, EGW10441.1, EGV96947.1, EGW14399.1, EGW13836.1, EGV99717.1, EGV98063.1, EGV93946.1, EGV96225.1, EGV93056.1, EGW04970.1, EGW00198.1, EGW13760.1, EGW11657.1, EGV96237.1, EGW14402.1, EGW00315.1, EGV98067.1, EGV99051.1, EGV93063.1, EGW12231.1, EGW11518.1, EGV99380.1, EGW02064.1, EGW08302.1, EGV98762.1, EGW05430.1, EGV98766.1, EGV99050.1, EGV95768.1, EGW03102.1, EGW06044.1, EGW05435.1, EGV97400.1, EGV95401.1, EGW13439.1, EGW15198.1, EGW09797.1, EGW14322.1, EGW03685.1, EGW05218.1, EGW07228.1, EGV95500.1, EGW03242.1, EGW03687.1, EGV95770.1, EGW03686.1, EGW12002.1, EGW08324.1, EGW11654.1, EGV93685.1, EGV99387.1, EGW10470.1, EGW14662.1, EGV95503.1, EGV99720.1, EGW14754.1, EGV96226.1, EGV94502.1, EGW12006.1, EGV92942.1, EGV98767.1, EGW14093.1, EGW00235.1, EGV98645.1, EGV97670.1, EGW11679.1, EGW15009.1, EGV98926.1, EGW04968.1, EGW15004.1, EGW12719.1, EGW03676.1, EGV93651.1, EGV98760.1, EGW11656.1, EGW03684.1, EGW13092.1, EGW11192.1, EGW04855.1, EGV98072.1, EGV98073.1, EGV96485.1, EGV94670.1, EGW00396.1, EGV92157.1, EGW05718.1, EGW03702.1, EGW10394.1, EGW03237.1, EGW10393.1, EGV91769.1, EGW06182.1, EGW06108.1, EGV95449.1, EGW07293.1, EGV92031.1, EGV95267.1, EGW07469.1, EGV94673.1, EGW03663.1, EGV92563.1, EGW00814.1, EGV99533.1, EGW14948.1, EGV98871.1, EGV95699.1, EGW08057.1, EGW07015.1, EGW02299.1, EGW08333.1, EGW03646.1, EGV94532.1, EGV97398.1, EGW05036.1, EGW05219.1, EGW02442.1, EGW14634.1, EGW11516.1, EGW12542.1, EGW02594.1, EGV98772.1, EGW11886.1, EGW00265.1, EGW10139.1, EGW12008.1, EGV93183.1, EGV97099.1, EGV99715.1, EGW09350.1, EGW04162.1, EGW09047.1, EGW01772.1, EGW04100.1, EGV96159.1, EGW09793.1, EGW00674.1, EGW00088.1, EGW02815.1, EGW08667.1, EGV98234.1, EGW12986.1, EGW00797.1, EGW04082.1, EGW03932.1, EGW10913.1, EGV91803.1, EGW08325.1, EGW08666.1, EGV93650.1, EGW05493.1, EGW06733.1, EGW00588.1, EGW07498.1, EGV94813.1, EGW10447.1, EGW03038.1